L-lysine degradation X in an organism or community that the file does not name
Subsystem of GCA_010669225.1 (dienerlab/2026_strain_course), a genome-scale metabolic model of an organism or community that the file does not name. It holds 4 reactions and 3 genes.

1. L-lysine carboxy-lyase (cadaverine-forming), EC 4.1.1.18
   H+ + L-Lysine → CO2 + Cadaverine  (cytosol)
   Genes: CP048627_1_479

2. putrescine:2-oxoglutarate aminotransferase, EC 2.6.1.82
   2-Oxoglutarate + Putrescine → L-Glutamate + 4-Aminobutanal  (cytosol)
   Genes: CP048627_1_343

3. 5-Aminopentanoate:2-oxoglutarate aminotransferase, EC 2.6.1.48
   2-Oxoglutarate + 5-Aminopentanoate ⇌ L-Glutamate + 5-Oxopentanoate  (cytosol)
   Genes: CP048627_1_1276

4. rxn05118, EC 2.6.1.82
   4-Aminobutanal ⇌ H2O + 1-Pyrroline  (cytosol)
   Genes: CP048627_1_343